Nitrogen metabolism in an organism or community that the file does not name
Subsystem of 1496.6005.PATRIC.KEGGprot.bhi (csbl/cdifficile_diet_interactions), a genome-scale metabolic model of an organism or community that the file does not name. It holds 7 reactions and 17 genes.
The model file names no subsystems; reactions are grouped by the subsystem or pathway that their identifiers have in BiGG, VMH, KEGG or MetaCyc, so a group may be only a fragment of its pathway.
Gene identifiers with a prefix, such as cdc:CD196_3382, appear to be sequence matches in KEGG and can belong to other species.

reaction | equation | compartment | EC | gene rule | PMID
rxn01016_c: ATP:carbamate phosphotransferase | Carbamate + ATP <-> ADP + Carbamoylphosphate | cytosol | 2.7.2.2 | haxi:HAALTHF_04080n or cdc:CD196_3382 or cdf:CD630_35890 or ctc:CTC_01706 or cdf:CD630_35880 or cdc:CD196_3383 | -
rxn27936_c: Hydroxylamine Reductase (Nadh) | Hydroxylamine + NADH + 2 H+ -> H2O + NAD + NH3 | cytosol | 1.7.1.10, 1.7.99.1 | cdf:CD630_21680 | -
rxn14250_c: ethylnitronate:oxygen 2-oxidoreductase (nitrite-forming) | Ethylnitronate + O2 + H+ + FMNH2 <-> H2O + FMN + Acetaldehyde + Nitrite | cytosol | 1.13.12.16 | amij:EQM06_11510 or pdc:CDIF630_02349 | -
rxn14028_c: ammonium-hydroxide:NADP+ oxidoreductase | Nitrite + 3 NADH + 4 H+ -> NH4OH + H2O + 3 NAD | cytosol | 1.7.1.4 | cbj:H04402_01403 or ctc:CTC_02521 or cia:BEN51_09555 or fva:FV113G1_06790 | -
rxn32447_c: Ferredoxin--Nitrite Reductase | 7 H+ + Nitrite + 6 Reducedferredoxin <-> 2 H2O + NH3 + 6 Oxidizedferredoxin | cytosol | 1.7.7.1 | cdf:CD630_24310 | -
rxn06874_c: reduced ferredoxin:dinitrogen oxidoreductase (ATP-hydrolysing) | N2 + 16 H2O + 16 ATP + 8 Reducedferredoxin <-> H2 + 16 ADP + 16 Phosphate + 2 NH3 + 6 H+ + 8 Oxidizedferredoxin | cytosol | 1.18.6.1 | mzi:HWN40_01995 | -
rxn00388_c: Nitrile aminohydrolase | R-CN + 2 H2O <-> NH3 + Carboxylic acid | cytosol | 3.5.5.1, 3.5.5.2, 3.5.5.5 | cdf:CD630_28420 or lrs:PX52LOC_04805 | -

Genes: cbj:H04402_01403, ctc:CTC_02521, cia:BEN51_09555, fva:FV113G1_06790, haxi:HAALTHF_04080n, cdc:CD196_3382, cdf:CD630_35890, ctc:CTC_01706, cdf:CD630_35880, cdc:CD196_3383, cdf:CD630_24310, cdf:CD630_21680, amij:EQM06_11510, pdc:CDIF630_02349, cdf:CD630_28420, lrs:PX52LOC_04805, mzi:HWN40_01995